A KEGG organism pathway
Organism: Corynebacterium glutamicum SCgG1 (Prokaryotes > Bacteria > Actinomycetota > Corynebacterium)
Projected from a reference pathway through KEGG orthologs, so not all of it need apply to this organism.

Reaction sequence 1:
(1) L-Valine <=> 3-Methyl-2-oxobutanoic acid. L-Valine + 2-Oxoglutarate <=> 3-Methyl-2-oxobutanoic acid + L-Glutamate (R01214, EC 2.6.1.42). Catalysed by branched-chain amino acid aminotransferase: C624_10670.
(2) 3-Methyl-2-oxobutanoic acid => 2-Dehydropantoate. 5,10-Methylenetetrahydrofolate + 3-Methyl-2-oxobutanoic acid + H2O <=> Tetrahydrofolate + 2-Dehydropantoate (R01226, EC 2.1.2.11). Catalysed by 3-methyl-2-oxobutanoate hydroxymethyltransferase: panB (C624_00900).
(3) 2-Dehydropantoate <=> (R)-Pantoate. (R)-Pantoate + NADP+ <=> 2-Dehydropantoate + NADPH + H+ (R02472, EC 1.1.1.169). Catalysed by 2-dehydropantoate 2-reductase: C624_06285.
(4) New starting compound: L-Aspartate => beta-Alanine. L-Aspartate <=> beta-Alanine + CO2 (R00489, EC 4.1.1.11). Catalysed by aspartate 1-decarboxylase: C624_00995.
(5) (R)-Pantoate + beta-Alanine => Pantothenate. ATP + (R)-Pantoate + beta-Alanine <=> AMP + Diphosphate + Pantothenate (R02473, EC 6.3.2.1). Catalysed by pantoate--beta-alanine ligase: panC (C624_00895), C624_13195.

Reaction sequence 2:
(1) Pantothenate => D-4'-Phosphopantothenate. ATP + Pantothenate <=> ADP + D-4'-Phosphopantothenate (R03018, EC 2.7.1.33). Catalysed by type I pantothenate kinase: C624_05785.
(2) D-4'-Phosphopantothenate => (R)-4'-Phosphopantothenoyl-L-cysteine. CTP + D-4'-Phosphopantothenate + L-Cysteine <=> CMP + Diphosphate + (R)-4'-Phosphopantothenoyl-L-cysteine (R04231, EC 6.3.2.5). Catalysed by phosphopantothenoylcysteine decarboxylase / phosphopantothenate---cysteine ligase: C624_08775.
(3) (R)-4'-Phosphopantothenoyl-L-cysteine => Pantetheine 4'-phosphate. (R)-4'-Phosphopantothenoyl-L-cysteine <=> Pantetheine 4'-phosphate + CO2 (R03269, EC 4.1.1.36). Catalysed by phosphopantothenoylcysteine decarboxylase / phosphopantothenate---cysteine ligase: C624_08775.
(4) Pantetheine 4'-phosphate <=> Dephospho-CoA. ATP + Pantetheine 4'-phosphate <=> Diphosphate + Dephospho-CoA (R03035, EC 2.7.7.3). Catalysed by pantetheine-phosphate adenylyltransferase: coaD (C624_07450).
(5) Dephospho-CoA => CoA. ATP + Dephospho-CoA <=> ADP + CoA (R00130, EC 2.7.1.24). Catalysed by dephospho-CoA kinase: coaE (C624_07610).

Further reactions:
- 3-Aminopropanal => beta-Alanine. 3-Aminopropanal + NAD+ + H2O <=> beta-Alanine + NADH + H+ (R00904, EC 1.2.1.3). Catalysed by aldehyde dehydrogenase (NAD+): C624_00790, C624_00820, C624_03350, C624_11900, C624_13115.
- CoA + Apo-[acyl-carrier protein] => Acyl-carrier protein + Adenosine 3',5'-bisphosphate. CoA + Apo-[acyl-carrier protein] <=> Adenosine 3',5'-bisphosphate + Acyl-carrier protein (R01625, EC 2.7.8.7). Catalysed by holo-[acyl-carrier protein] synthase: acpS (C624_12255).
- Pyruvate => (S)-2-Acetolactate. (S)-2-Acetolactate + CO2 <=> 2 Pyruvate (R00226, EC 2.2.1.6). Catalysed by acetolactate synthase I/II/III large subunit: C624_07180; acetolactate synthase I/III small subunit: ilvH (C624_07185).
- (S)-2-Acetolactate => (R)-2,3-Dihydroxy-3-methylbutanoate. (R)-2,3-Dihydroxy-3-methylbutanoate + NADP+ <=> (S)-2-Acetolactate + NADPH + H+ (R04439, EC 1.1.1.86). Catalysed by ketol-acid reductoisomerase: C624_07190.
- (R)-2,3-Dihydroxy-3-methylbutanoate => 3-Methyl-2-oxobutanoic acid. (R)-2,3-Dihydroxy-3-methylbutanoate <=> 3-Methyl-2-oxobutanoic acid + H2O (R04441, EC 4.2.1.9). Catalysed by dihydroxy-acid dehydratase: C624_07165.
- Pantetheine => Pantetheine 4'-phosphate. ATP + Pantetheine <=> ADP + Pantetheine 4'-phosphate (R02971, EC 2.7.1.33). Catalysed by type I pantothenate kinase: C624_05785.
- N-((R)-Pantothenoyl)-L-cysteine => (R)-4'-Phosphopantothenoyl-L-cysteine. ATP + N-((R)-Pantothenoyl)-L-cysteine <=> ADP + (R)-4'-Phosphopantothenoyl-L-cysteine (R04391, EC 2.7.1.33). Catalysed by type I pantothenate kinase: C624_05785.

Name of this pathway: Pantothenate and CoA biosynthesis - Corynebacterium glutamicum SCgG1
KEGG pathway cgs00770
Class: Metabolism > Metabolism of cofactors and vitamins

Modules complete in this genome:
- Valine/isoleucine biosynthesis, pyruvate => valine / 2-oxobutanoate => isoleucine (M00019)
- Pantothenate biosynthesis, valine/L-aspartate => pantothenate (M00119)
- Coenzyme A biosynthesis, pantothenate => CoA (M00120)
